Streptomycin biosynthesis - Streptococcus thermophilus CNRZ1066
KEGG pathway stc00521
Organism: Streptococcus thermophilus CNRZ1066 (Prokaryotes > Bacteria > Bacilli > Streptococcus)
Derived from the reference map by orthology, which does not show that the pathway is active here.
Class: Metabolism > Biosynthesis of other secondary metabolites

Streptomycin is an aminocyclitol-aminoglycoside antibiotic produced by Streptomyces griseus. Streptomycin consists of aminocyclitol (streptidine), 6-deoxyhexose (streptose), and N-methyl-L-glucosamine moieties, which are formed by independent biosynthetic pathways. All of the moieties are derived from D-glucose. The streptidine moiety is synthesized via myo-inositol, which is then oxidized at C-1 and transaminated to give scyllo-inosamine. After phosphorylation, the compound is transamidinated by arginine. The same procedure is repeated at the C-3 position. The streptose moiety is made from D-glucose via a dTDP-glucose pathway. The exact biosynthetic route for the N-methyl-L-glucosamine moiety is unknown, though the biosynthetic gene cluster have been proposed.

dTDP-L-Rha biosynthesis, Glc-1P => dTDP-L-Rha (module M00793, complete in this genome):
(1) D-Glucose 1-phosphate => dTDP-glucose. dTTP + D-Glucose 1-phosphate <=> Diphosphate + dTDP-glucose (R02328, EC 2.7.7.24). Catalysed by glucose-1-phosphate thymidylyltransferase: rmlA (str1244).
(2) dTDP-glucose => dTDP-4-oxo-6-deoxy-D-glucose. dTDP-glucose <=> dTDP-4-oxo-6-deoxy-D-glucose + H2O (R06513, EC 4.2.1.46). Catalysed by dTDP-glucose 4,6-dehydratase: rmlB (str1242).
(3) dTDP-4-oxo-6-deoxy-D-glucose <=> dTDP-4-dehydro-beta-L-rhamnose (R06514, EC 5.1.3.13). Catalysed by dTDP-4-dehydrorhamnose 3,5-epimerase: rmlC (str1243).
(4) dTDP-4-dehydro-beta-L-rhamnose => dTDP-L-rhamnose. dTDP-L-rhamnose + NADP+ <=> dTDP-4-dehydro-beta-L-rhamnose + NADPH + H+ (R02777, EC 1.1.1.133). Catalysed by dTDP-4-dehydrorhamnose reductase: rmlD (str1483).

Further reactions:
  D-Glucose 1-phosphate <=> D-Glucose 6-phosphate (R08639, EC 5.4.2.2). Catalysed by phosphoglucomutase: pgmA (str0787).
  1D-myo-Inositol 3-phosphate => myo-Inositol. 1D-myo-Inositol 3-phosphate + H2O <=> myo-Inositol + Orthophosphate (R01187, EC 3.1.3.25). Catalysed by myo-inositol-1(or 4)-monophosphatase: suhB (str0999).
  D-Glucose => D-Glucose 6-phosphate. ATP + D-Glucose <=> ADP + D-Glucose 6-phosphate (R00299, EC 2.7.1.2). Catalysed by glucokinase: glcK (str0728).

Modules complete in this genome:
  dTDP-L-Rha biosynthesis, Glc-1P => dTDP-L-Rha (M00793)
